homocysteine and cysteine interconversion in an organism or community that the file does not name
Subsystem of L_lactis_3A (DriesClose/Validation-PaRMMoSaHN), a genome-scale metabolic model of an organism or community that the file does not name. It holds 24 reactions and 5 genes.

1. L-Cystine L-Cysteine-lyase (deaminating) (rxn01735_c0), EC 4.4.1.1, 4.2.1.15
   H2O + L-Cystine ⇌ Pyruvate + NH3 + Thiocysteine  (cytosol)
   Genes: EABAIN_00305 or EABAIN_04230 or EABAIN_10765

2. Selenomethionine methanethiol-lyase (deaminating) (rxn03263_c0), EC 4.4.1.1, 4.2.1.15
   H2O + Selenomethionine ⇌ NH3 + 2-Oxobutyrate + Methaneselenol  (cytosol)
   Genes: EABAIN_00305 or EABAIN_04230 or EABAIN_10765

3. Selenocystathionine Lysteine-lyase (deaminating) (rxn03374_c0), EC 4.4.1.1, 4.2.1.15
   H2O + Selenocystathionine ⇌ NH3 + 2-Oxobutyrate + Selenocysteine  (cytosol)
   Genes: EABAIN_00305 or EABAIN_04230 or EABAIN_10765

4. O-Acetylhomoserine succinate-lyase (adding cysteine) (rxn03382_c0), EC 2.5.1.48
   Selenocysteine + O-Acetylhomoserine ⇌ H+ + Acetate + Selenocystathionine  (cytosol)
   Genes: EABAIN_00305 or EABAIN_04230 or EABAIN_10765

5. O-Acetyl-L-homoserine succinate-lyase (adding cysteine) (rxn02302_c0), EC 2.5.1.48
   O-Acetyl-L-homoserine + L-Cysteine ⇌ H+ + Acetate + Cystathionine  (cytosol)
   Genes: EABAIN_00305 or EABAIN_04230 or EABAIN_10765

6. L-cystathionine cysteine-lyase (deaminating; 2-oxobutanoate-forming) (rxn00742_c0), EC 4.4.1.1, 4.2.1.15
   H2O + Cystathionine → NH3 + 2-Oxobutyrate + L-Cysteine  (cytosol)
   Genes: EABAIN_00305 or EABAIN_04230 or EABAIN_10765

7. L-Cysteine hydrogen-sulfide-lyase (deaminating; pyruvate-forming) (rxn00566_c0), EC 4.4.1.1, 4.2.1.15
   H2O + L-Cysteine → H+ + Pyruvate + NH3 + H2S  (cytosol)
   Genes: EABAIN_00305 or EABAIN_04230 or EABAIN_10765

8. L-serine hydro-lyase (adding hydrogen sulfide, L-cysteine-forming) (rxn05909_c0), EC 4.2.1.22, 4.2.1.21
   H+ + L-Serine + H2S ⇌ H2O + L-Cysteine  (cytosol)
   Genes: EABAIN_02550 or EABAIN_04235

9. O-Succinyl-L-homoserine succinate-lyase (adding cysteine) (rxn01816_c0), EC 2.5.1.48
   H+ + Succinate + Cystathionine ⇌ L-Cysteine + O-Succinyl-L-homoserine  (cytosol)
   Genes: EABAIN_00305 or EABAIN_04230 or EABAIN_10765

10. O-Succinyl-L-homoserine succinate-lyase (adding cysteine) (rxn15395_c0), EC 2.5.1.48
   L-Cysteine + O-Succinyl-L-homoserine ⇌ H+ + Succinate + (2R)-2-azaniumyl-4-{[(2R)-2-azaniumyl-2-carboxylatoethyl]sulfanyl}butanoate  (cytosol)
   Genes: EABAIN_00305 or EABAIN_04230 or EABAIN_10765

11. O4-succinyl-L-homoserine:L-selenocysteine Se-(3-amino-3-carboxypropyl)transferase (rxn03383_c0), EC 2.5.1.48
   Selenocysteine + O-Succinylhomoserine ⇌ H+ + Succinate + Selenocystathionine  (cytosol)
   Genes: EABAIN_00305 or EABAIN_04230 or EABAIN_10765

12. O4-succinyl-L-homoserine:hydrogen sulfide S-(3-amino-3-carboxypropyl)transferase (rxn05957_c0), EC 2.5.1.48
   H2S + O-Succinyl-L-homoserine ⇌ Succinate + Homocysteine  (cytosol)
   Genes: EABAIN_00305 or EABAIN_04230 or EABAIN_10765

13. L-Serine hydro-lyase (adding homocysteine) (rxn00953_c0), EC 4.2.1.22, 4.2.1.21
   L-Serine + Homocysteine ⇌ H2O + Cystathionine  (cytosol)
   Genes: EABAIN_02550 or EABAIN_04235

14. Cystathionine L-homocysteine-lyase (deaminating) (rxn00950_c0), EC 4.4.1.13, 4.4.1.6, 4.4.1.8
   H2O + Cystathionine → Pyruvate + NH3 + Homocysteine  (cytosol)
   Genes: EABAIN_00305 or EABAIN_04230

15. L-serine hydro-lyase (adding homocysteine; L-cystathionine-forming) (rxn15167_c0), EC 4.2.1.22, 4.2.1.21
   L-Serine + Homocysteine ⇌ H2O + (2R)-2-azaniumyl-4-{[(2R)-2-azaniumyl-2-carboxylatoethyl]sulfanyl}butanoate  (cytosol)
   Genes: EABAIN_02550 or EABAIN_04235

16. L-cystathionine L-homocysteine-lyase (deaminating; pyruvate-forming) (rxn15166_c0), EC 4.4.1.13, 4.4.1.6, 4.4.1.8
   H2O + (2R)-2-azaniumyl-4-{[(2R)-2-azaniumyl-2-carboxylatoethyl]sulfanyl}butanoate → Pyruvate + NH3 + Homocysteine  (cytosol)
   Genes: EABAIN_00305 or EABAIN_04230

17. Selenocystathionine L-homocysteine-lyase (deaminating) (rxn03379_c0), EC 4.4.1.13, 4.4.1.6, 4.4.1.8
   H2O + Selenocystathionine → Pyruvate + NH3 + Selenohomocysteine  (cytosol)
   Genes: EABAIN_00305 or EABAIN_04230

18. L-Serine hydro-lyase (adding homocysteine) (rxn03380_c0), EC 4.2.1.22, 4.2.1.21
   L-Serine + Selenohomocysteine ⇌ H2O + Selenocystathionine  (cytosol)
   Genes: EABAIN_02550 or EABAIN_04235

19. O-phosphorylhomoserine:selenocysteine Se-(3-amino-3-carboxypropyl)transferase (rxn06820_c0), EC 2.5.1.48
   Selenocysteine + O-Phosphorylhomoserine ⇌ Phosphate + H+ + Selenocystathionine  (cytosol)
   Genes: EABAIN_00305 or EABAIN_04230 or EABAIN_10765

20. O-succinylhomoserine lyase (methanethiol) (rxn09948_c0), EC 2.5.1.48
   MTTL + O-Succinyl-L-homoserine → H+ + L-Methionine + Succinate  (cytosol)
   Genes: EABAIN_00305 or EABAIN_04230 or EABAIN_10765

21. O-phosphorylhomoserine:selenocysteine Se-(3-amino-3-carboxypropyl)transferase (rxn15500_c0), EC 2.5.1.48
   O-Phospho-L-homoserine + Selenocysteine → Phosphate + Selenocystathionine  (cytosol)
   Genes: EABAIN_00305 or EABAIN_04230 or EABAIN_10765

22. S-Alkyl-L-cysteine alkylthiol-lyase (deaminating) (rxn06282_c0), EC 4.4.1.13, 4.4.1.6, 4.4.1.8
   H2O + H+ + S-Alkyl-L-cysteine → Pyruvate + NH3 + Alkyl thiol  (cytosol)
   Genes: EABAIN_00305 or EABAIN_04230

23. RS-CH2-CH(NH3+)COO- thiol-lyase (deaminating) (rxn06404_c0), EC 4.4.1.13, 4.4.1.6, 4.4.1.8
   H2O + H+ + S-Aryl-L-cysteine → Pyruvate + NH3 + RSH  (cytosol)
   Genes: EABAIN_00305 or EABAIN_04230

24. 2-Aminobut-2-enoate aminohydrolase (spontaneous) (rxn14167_c0), EC 4.4.1.1, 4.2.1.15
   H2O + 2-Aminobut-2-enoate → NH3 + 2-Oxobutyrate  (cytosol)
   Genes: EABAIN_00305 or EABAIN_04230 or EABAIN_10765